Pathway: Metabolic pathways - Lactococcus cremoris subsp. cremoris KW2 (part 2 of 5)
KEGG pathway llw01100
Organism: Lactococcus cremoris subsp. cremoris KW2 (Prokaryotes > Bacteria > Bacilli > Lactococcus)
The steps and any description are KEGG's general ones. This genome's genes are matched to them by orthology.

## Methionine biosynthesis, aspartate => homoserine => methionine (module M00017, complete in this genome)
7) O-Phospho-L-homoserine <=> L-Cystathionine. Reaction R13363. No gene is listed for this step.
8) L-Cystathionine <=> L-Homocysteine. L-Cystathionine + H2O <=> L-Homocysteine + Ammonia + Pyruvate (R01286, EC 4.4.1.13). Catalysed by cysteine-S-conjugate beta-lyase: kw2_0731; cysteine-S-conjugate beta-lyase: kw2_1987.
9) L-Homocysteine <=> L-Methionine. 5-Methyltetrahydropteroyltri-L-glutamate + L-Homocysteine <=> Tetrahydropteroyltri-L-glutamate + L-Methionine (R04405, EC 2.1.1.14). Catalysed by 5-methyltetrahydropteroyltriglutamate--homocysteine methyltransferase: metE (kw2_1208).

## Citrate cycle, first carbon oxidation, oxaloacetate => 2-oxoglutarate (module M00010, complete in this genome)
1) Oxaloacetate + Acetyl-CoA <=> Citrate. Citrate + CoA <=> Acetyl-CoA + H2O + Oxaloacetate (R00351, EC 2.3.3.1, 2.3.3.5). Catalysed by citrate synthase: kw2_0611.
2) Citrate <=> Isocitrate. Citrate <=> cis-Aconitate + H2O (R01325, EC 4.2.1.3). Catalysed by aconitate hydratase: acnA (kw2_0612). Then: Isocitrate <=> cis-Aconitate + H2O (R01900, EC 4.2.1.3). Catalysed by aconitate hydratase: acnA. Alternatively: Citrate <=> Isocitrate (R01324, EC 4.2.1.3). Catalysed by aconitate hydratase: acnA.
3) Isocitrate <=> 2-Oxoglutarate. Isocitrate + NADP+ <=> Oxalosuccinate + NADPH + H+ (R01899, EC 1.1.1.42). Catalysed by isocitrate dehydrogenase: icd (kw2_0613). Then: Oxalosuccinate <=> 2-Oxoglutarate + CO2 (R00268, EC 1.1.1.42). Catalysed by isocitrate dehydrogenase: icd. Alternatively: Isocitrate + NADP+ <=> 2-Oxoglutarate + CO2 + NADPH + H+ (R00267, EC 1.1.1.42). Catalysed by isocitrate dehydrogenase: icd.

## UDP-MurNAc biosynthesis, Fru-6P => UDP-MurNAc (module M00995, complete in this genome)
1) D-Fructose 6-phosphate <=> D-Glucosamine 6-phosphate. L-Glutamine + D-Fructose 6-phosphate <=> L-Glutamate + D-Glucosamine 6-phosphate (R00768, EC 2.6.1.16). Catalysed by glutamine---fructose-6-phosphate transaminase (isomerizing): glmS (kw2_1002).
2) D-Glucosamine 6-phosphate <=> alpha-D-Glucosamine 1-phosphate. alpha-D-Glucosamine 1-phosphate <=> D-Glucosamine 6-phosphate (R02060, EC 5.4.2.10). Catalysed by phosphoglucosamine mutase: glmM (kw2_0430).
3) alpha-D-Glucosamine 1-phosphate <=> N-Acetyl-alpha-D-glucosamine 1-phosphate. Acetyl-CoA + alpha-D-Glucosamine 1-phosphate <=> CoA + N-Acetyl-alpha-D-glucosamine 1-phosphate (R05332, EC 2.3.1.157). Catalysed by bifunctional UDP-N-acetylglucosamine pyrophosphorylase / glucosamine-1-phosphate N-acetyltransferase: glmU (kw2_1941).
4) N-Acetyl-alpha-D-glucosamine 1-phosphate <=> UDP-N-acetyl-alpha-D-glucosamine. UTP + N-Acetyl-alpha-D-glucosamine 1-phosphate <=> Diphosphate + UDP-N-acetyl-alpha-D-glucosamine (R00416, EC 2.7.7.23). Catalysed by bifunctional UDP-N-acetylglucosamine pyrophosphorylase / glucosamine-1-phosphate N-acetyltransferase: glmU.
5) UDP-N-acetyl-alpha-D-glucosamine <=> UDP-N-acetyl-3-(1-carboxyvinyl)-D-glucosamine. Phosphoenolpyruvate + UDP-N-acetyl-alpha-D-glucosamine <=> UDP-N-acetyl-3-(1-carboxyvinyl)-D-glucosamine + Orthophosphate (R00660, EC 2.5.1.7). Catalysed by UDP-N-acetylglucosamine 1-carboxyvinyltransferase: murA1 (kw2_0314), murA2 (kw2_0497).
6) UDP-N-acetyl-3-(1-carboxyvinyl)-D-glucosamine <=> UDP-N-acetylmuramate. UDP-N-acetylmuramate + NAD+ <=> UDP-N-acetyl-3-(1-carboxyvinyl)-D-glucosamine + NADH + H+ (R03191, EC 1.3.1.98). Catalysed by UDP-N-acetylmuramate dehydrogenase: murB (kw2_1112). Alternatively: UDP-N-acetylmuramate + NADP+ <=> UDP-N-acetyl-3-(1-carboxyvinyl)-D-glucosamine + NADPH + H+ (R03192, EC 1.3.1.98). Catalysed by UDP-N-acetylmuramate dehydrogenase: murB.

## Tryptophan biosynthesis, chorismate => tryptophan (module M00023, complete in this genome)
1) Chorismate <=> Anthranilate. Chorismate + Ammonia <=> Anthranilate + Pyruvate + H2O (R00985, EC 4.1.3.27). Catalysed by anthranilate synthase component I: trpE (kw2_1412); anthranilate synthase component II: kw2_1411. Alternatively: Chorismate + L-Glutamine <=> Anthranilate + Pyruvate + L-Glutamate (R00986, EC 4.1.3.27). Catalysed by anthranilate synthase component I: trpE; anthranilate synthase component II: kw2_1411.
2) Anthranilate <=> N-(5-Phospho-D-ribosyl)anthranilate. N-(5-Phospho-D-ribosyl)anthranilate + Diphosphate <=> Anthranilate + 5-Phospho-alpha-D-ribose 1-diphosphate (R01073, EC 2.4.2.18). Catalysed by anthranilate phosphoribosyltransferase: trpD (kw2_1410).
3) N-(5-Phospho-D-ribosyl)anthranilate <=> 1-(2-Carboxyphenylamino)-1-deoxy-D-ribulose 5-phosphate (R03509, EC 5.3.1.24). Catalysed by phosphoribosylanthranilate isomerase: kw2_1404.
4) 1-(2-Carboxyphenylamino)-1-deoxy-D-ribulose 5-phosphate <=> Indoleglycerol phosphate. 1-(2-Carboxyphenylamino)-1-deoxy-D-ribulose 5-phosphate <=> Indoleglycerol phosphate + CO2 + H2O (R03508, EC 4.1.1.48). Catalysed by indole-3-glycerol phosphate synthase: kw2_1405.
5) Indoleglycerol phosphate <=> L-Tryptophan. L-Serine + Indoleglycerol phosphate <=> L-Tryptophan + D-Glyceraldehyde 3-phosphate + H2O (R02722, EC 4.2.1.20). Catalysed by tryptophan synthase alpha chain: trpA (kw2_1401); tryptophan synthase beta chain: trpB (kw2_1402).

## Ornithine biosynthesis, glutamate => ornithine (module M00028, complete in this genome)
1) L-Glutamate <=> N-Acetyl-L-glutamate. Acetyl-CoA + L-Glutamate <=> CoA + N-Acetyl-L-glutamate (R00259, EC 2.3.1.1). Catalysed by glutamate N-acetyltransferase / amino-acid N-acetyltransferase: argJ (kw2_0748).
2) N-Acetyl-L-glutamate <=> N-Acetyl-L-glutamate 5-phosphate. ATP + N-Acetyl-L-glutamate <=> ADP + N-Acetyl-L-glutamate 5-phosphate (R02649, EC 2.7.2.8). Catalysed by acetylglutamate kinase: argB (kw2_0750).
3) N-Acetyl-L-glutamate 5-phosphate <=> N-Acetyl-L-glutamate 5-semialdehyde. N-Acetyl-L-glutamate 5-semialdehyde + Orthophosphate + NADP+ <=> N-Acetyl-L-glutamate 5-phosphate + NADPH + H+ (R03443, EC 1.2.1.38). Catalysed by N-acetyl-gamma-glutamyl-phosphate reductase: argC (kw2_0747).
4) N-Acetyl-L-glutamate 5-semialdehyde <=> N-Acetylornithine. N-Acetylornithine + 2-Oxoglutarate <=> N-Acetyl-L-glutamate 5-semialdehyde + L-Glutamate (R02283, EC 2.6.1.11). Catalysed by acetylornithine/N-succinyldiaminopimelate aminotransferase: argD (kw2_0749).
5) N-Acetylornithine <=> L-Ornithine. N-Acetylornithine + H2O <=> Acetate + L-Ornithine (R00669, EC 3.5.1.16). Catalysed by acetylornithine deacetylase: kw2_0532. Alternatively: N-Acetylornithine + L-Glutamate <=> L-Ornithine + N-Acetyl-L-glutamate (R02282, EC 2.3.1.35). Catalysed by glutamate N-acetyltransferase / amino-acid N-acetyltransferase: argJ.

## Glucuronate degradation, glucuronate => pyruvate + glyceraldehyde-3P (module M00061, complete in this genome)
1) D-Glucuronate <=> D-Fructuronate (R01482, EC 5.3.1.12). Catalysed by glucuronate isomerase: kw2_1591.
2) D-Fructuronate <=> D-Mannonate. D-Mannonate + NAD+ <=> D-Fructuronate + NADH + H+ (R02454, EC 1.1.1.57). Catalysed by fructuronate reductase: kw2_1595.
3) D-Mannonate <=> 2-Dehydro-3-deoxy-D-gluconate. D-Mannonate <=> 2-Dehydro-3-deoxy-D-gluconate + H2O (R05606, EC 4.2.1.8). Catalysed by mannonate dehydratase: uxuA (kw2_1594).
4) 2-Dehydro-3-deoxy-D-gluconate <=> 2-Dehydro-3-deoxy-6-phospho-D-gluconate. ATP + 2-Dehydro-3-deoxy-D-gluconate <=> ADP + 2-Dehydro-3-deoxy-6-phospho-D-gluconate (R01541, EC 2.7.1.45). Catalysed by 2-dehydro-3-deoxygluconokinase: kw2_1590.
5) 2-Dehydro-3-deoxy-6-phospho-D-gluconate <=> Pyruvate + D-Glyceraldehyde 3-phosphate. 2-Dehydro-3-deoxy-6-phospho-D-gluconate <=> D-Glyceraldehyde 3-phosphate + Pyruvate (R05605, EC 4.1.2.14). Catalysed by 2-dehydro-3-deoxyphosphogluconate aldolase / (4S)-4-hydroxy-2-oxoglutarate aldolase: eda (kw2_1589).

## Pentose phosphate pathway, oxidative phase, glucose-6P => ribulose-5P (module M00006, complete in this genome)
1) beta-D-Glucose 6-phosphate <=> D-Glucono-1,5-lactone 6-phosphate. beta-D-Glucose 6-phosphate + NADP+ <=> D-Glucono-1,5-lactone 6-phosphate + NADPH + H+ (R02736, EC 1.1.1.363, 1.1.1.49). Catalysed by glucose-6-phosphate 1-dehydrogenase: kw2_2281. Alternatively: beta-D-Glucose 6-phosphate + NAD+ <=> D-Glucono-1,5-lactone 6-phosphate + NADH + H+ (R10907, EC 1.1.1.363). Catalysed by glucose-6-phosphate 1-dehydrogenase: kw2_2281.
2) D-Glucono-1,5-lactone 6-phosphate <=> 6-Phospho-D-gluconate. D-Glucono-1,5-lactone 6-phosphate + H2O <=> 6-Phospho-D-gluconate (R02035, EC 3.1.1.31). Catalysed by 6-phosphogluconolactonase: kw2_2213.
3) 6-Phospho-D-gluconate <=> D-Ribulose 5-phosphate. 6-Phospho-D-gluconate + NADP+ <=> D-Ribulose 5-phosphate + CO2 + NADPH + H+ (R01528, EC 1.1.1.44). Catalysed by 6-phosphogluconate dehydrogenase: gnd (kw2_0574), kw2_2251. Alternatively: 6-Phospho-D-gluconate + NAD+ <=> D-Ribulose 5-phosphate + CO2 + NADH + H+ (R10221, EC 1.1.1.343). Catalysed by 6-phosphogluconate dehydrogenase: gnd, kw2_2251.

## C1-unit interconversion, prokaryotes (module M00140, complete in this genome)
1) Tetrahydrofolate <=> 5,10-Methylenetetrahydrofolate. 5,10-Methylenetetrahydrofolate + Glycine + H2O <=> Tetrahydrofolate + L-Serine (R00945, EC 2.1.2.1). Catalysed by glycine hydroxymethyltransferase: glyA (kw2_0554).
2) 5,10-Methylenetetrahydrofolate <=> 5,10-Methenyltetrahydrofolate. 5,10-Methylenetetrahydrofolate + NADP+ <=> 5,10-Methenyltetrahydrofolate + NADPH (R01220, EC 1.5.1.5). Catalysed by methylenetetrahydrofolate dehydrogenase (NADP+) / methenyltetrahydrofolate cyclohydrolase: kw2_0823.
3) 5,10-Methenyltetrahydrofolate <=> 10-Formyltetrahydrofolate. 5,10-Methenyltetrahydrofolate + H2O <=> 10-Formyltetrahydrofolate + H+ (R01655, EC 3.5.4.9). Catalysed by methylenetetrahydrofolate dehydrogenase (NADP+) / methenyltetrahydrofolate cyclohydrolase: kw2_0823.
4) 10-Formyltetrahydrofolate <=> Tetrahydrofolate. Tetrahydrofolate + Formate + ATP <=> ADP + Orthophosphate + 10-Formyltetrahydrofolate (R00943, EC 6.3.4.3). Catalysed by formate--tetrahydrofolate ligase: kw2_0929.

## Coenzyme A biosynthesis, pantothenate => CoA (module M00120, complete in this genome)
1) Pantothenate <=> D-4'-Phosphopantothenate. ATP + Pantothenate <=> ADP + D-4'-Phosphopantothenate (R03018, EC 2.7.1.33). Catalysed by type I pantothenate kinase: coaA (kw2_1387).
2) D-4'-Phosphopantothenate <=> (R)-4'-Phosphopantothenoyl-L-cysteine. CTP + D-4'-Phosphopantothenate + L-Cysteine <=> CMP + Diphosphate + (R)-4'-Phosphopantothenoyl-L-cysteine (R04231, EC 6.3.2.5). Catalysed by phosphopantothenate---cysteine ligase (CTP): coaB (kw2_0539).
3) (R)-4'-Phosphopantothenoyl-L-cysteine <=> Pantetheine 4'-phosphate. (R)-4'-Phosphopantothenoyl-L-cysteine <=> Pantetheine 4'-phosphate + CO2 (R03269, EC 4.1.1.36). Catalysed by phosphopantothenoylcysteine decarboxylase: coaC (kw2_0538).
4) Pantetheine 4'-phosphate <=> Dephospho-CoA. ATP + Pantetheine 4'-phosphate <=> Diphosphate + Dephospho-CoA (R03035, EC 2.7.7.3). Catalysed by pantetheine-phosphate adenylyltransferase: coaD (kw2_2224).
5) Dephospho-CoA <=> CoA. ATP + Dephospho-CoA <=> ADP + CoA (R00130, EC 2.7.1.24). Catalysed by dephospho-CoA kinase: coaE (kw2_0606).

## Galactose degradation, Leloir pathway, galactose => alpha-D-glucose-1P (module M00632, complete in this genome)
1) D-Galactose <=> alpha-D-Galactose (R10619, EC 5.1.3.3). Catalysed by aldose 1-epimerase: kw2_1458, galM (kw2_2039).
2) alpha-D-Galactose <=> alpha-D-Galactose 1-phosphate. ATP + alpha-D-Galactose <=> ADP + alpha-D-Galactose 1-phosphate (R01092, EC 2.7.1.6). Catalysed by galactokinase: galK (kw2_2038).
3) alpha-D-Galactose 1-phosphate + UDP-glucose <=> UDP-alpha-D-galactose + D-Glucose 1-phosphate. UDP-glucose + alpha-D-Galactose 1-phosphate <=> D-Glucose 1-phosphate + UDP-alpha-D-galactose (R00955, EC 2.7.7.12). Catalysed by UDPglucose--hexose-1-phosphate uridylyltransferase: galT (kw2_2037).
4) UDP-alpha-D-galactose <=> UDP-glucose. UDP-glucose <=> UDP-alpha-D-galactose (R00291, EC 5.1.3.2). Catalysed by UDP-glucose 4-epimerase: kw2_1872, galE (kw2_2036).

## Leucine biosynthesis, 2-oxoisovalerate => 2-oxoisocaproate (module M00432, complete in this genome)
1) 3-Methyl-2-oxobutanoic acid + Acetyl-CoA <=> alpha-Isopropylmalate. alpha-Isopropylmalate + CoA <=> Acetyl-CoA + 3-Methyl-2-oxobutanoic acid + H2O (R01213, EC 2.3.3.13). Catalysed by 2-isopropylmalate synthase: leuA (kw2_1179).
2) alpha-Isopropylmalate => (2R,3S)-3-Isopropylmalate. alpha-Isopropylmalate <=> 2-Isopropylmaleate + H2O (R03968, EC 4.2.1.33). Catalysed by 3-isopropylmalate/(R)-2-methylmalate dehydratase large subunit: leuC (kw2_1181); 3-isopropylmalate/(R)-2-methylmalate dehydratase small subunit: leuD (kw2_1183). Then: (2R,3S)-3-Isopropylmalate <=> 2-Isopropylmaleate + H2O (R04001, EC 4.2.1.33). Catalysed by 3-isopropylmalate/(R)-2-methylmalate dehydratase large subunit: leuC; 3-isopropylmalate/(R)-2-methylmalate dehydratase small subunit: leuD.
3) (2R,3S)-3-Isopropylmalate <=> 4-Methyl-2-oxopentanoate. (2R,3S)-3-Isopropylmalate + NAD+ <=> (2S)-2-Isopropyl-3-oxosuccinate + NADH + H+ (R04426, EC 1.1.1.85). Catalysed by 3-isopropylmalate dehydrogenase: leuB (kw2_1180). Then: 4-Methyl-2-oxopentanoate + CO2 <=> (2S)-2-Isopropyl-3-oxosuccinate (R01652). Non-enzymatic.

## Fatty acid biosynthesis, initiation (module M00082, complete in this genome)
1) Acetyl-CoA <=> Malonyl-CoA. ATP + Acetyl-CoA + HCO3- <=> ADP + Orthophosphate + Malonyl-CoA (R00742, EC 6.4.1.2). Catalysed by acetyl-CoA carboxylase, biotin carboxylase subunit: accC (kw2_0728); acetyl-CoA carboxylase carboxyl transferase subunit alpha: accA (kw2_0730); acetyl-CoA carboxylase carboxyl transferase subunit beta: accD (kw2_0729); acetyl-CoA carboxylase biotin carboxyl carrier protein: accB (kw2_0726).
2) Malonyl-CoA <=> Malonyl-[acyl-carrier protein]. Malonyl-CoA + Acyl-carrier protein <=> CoA + Malonyl-[acyl-carrier protein] (R01626, EC 2.3.1.39). Catalysed by [acyl-carrier-protein] S-malonyltransferase: fabD (kw2_0723).
3) From the substrate of step 1: Acetyl-CoA <=> Acetyl-[acyl-carrier protein]. Reaction R01624. No gene is listed for this step.
4) Acetyl-[acyl-carrier protein] + Malonyl-[acyl-carrier protein] <=> Acetoacetyl-[acp]. Reaction R04355 (fabF), as in step 1 of module M00083.
* Alternative to steps 3-4: Acetyl-CoA + Malonyl-[acyl-carrier protein] <=> Acetoacetyl-[acp]. Acetyl-CoA + Malonyl-[acyl-carrier protein] <=> Acetoacetyl-[acp] + CoA + CO2 (R10707, EC 2.3.1.180). Catalysed by 3-oxoacyl-[acyl-carrier-protein] synthase III: fabH (kw2_0721).

## Pyruvate oxidation, pyruvate => acetyl-CoA (module M00307, complete in this genome)
1) Pyruvate + Thiamin diphosphate => 2-(alpha-Hydroxyethyl)thiamine diphosphate. Pyruvate + Thiamin diphosphate <=> 2-(alpha-Hydroxyethyl)thiamine diphosphate + CO2 (R00014, EC 1.2.4.1, 2.2.1.6). Catalysed by pyruvate dehydrogenase E1 component subunit alpha: kw2_0049; pyruvate dehydrogenase E1 component subunit beta: kw2_0048; acetolactate synthase I/II/III large subunit: alsS, ilvB; acetolactate synthase I/III small subunit: ilvN.
2) 2-(alpha-Hydroxyethyl)thiamine diphosphate + Enzyme N6-(lipoyl)lysine <=> [Dihydrolipoyllysine-residue acetyltransferase] S-acetyldihydrolipoyllysine + Thiamin diphosphate (R03270, EC 1.2.4.1). Catalysed by pyruvate dehydrogenase E1 component subunit alpha: kw2_0049; pyruvate dehydrogenase E1 component subunit beta: kw2_0048.
3) [Dihydrolipoyllysine-residue acetyltransferase] S-acetyldihydrolipoyllysine => Acetyl-CoA + Enzyme N6-(dihydrolipoyl)lysine. Acetyl-CoA + Enzyme N6-(dihydrolipoyl)lysine <=> CoA + [Dihydrolipoyllysine-residue acetyltransferase] S-acetyldihydrolipoyllysine (R02569, EC 2.3.1.12). Catalysed by pyruvate dehydrogenase E2 component (dihydrolipoyllysine-residue acetyltransferase): kw2_0047.
* Alternative to steps 1-3: Pyruvate <=> Acetyl-CoA. Pyruvate + CoA + NAD+ <=> Acetyl-CoA + CO2 + NADH + H+ (R00209, EC 1.2.1.104). Catalysed by pyruvate dehydrogenase E1 component subunit alpha: kw2_0049; pyruvate dehydrogenase E1 component subunit beta: kw2_0048; dihydrolipoyl dehydrogenase: kw2_0046; pyruvate dehydrogenase E2 component (dihydrolipoyllysine-residue acetyltransferase): kw2_0047. Alternatively: 2 Reduced ferredoxin + Acetyl-CoA + CO2 + 2 H+ <=> 2 Oxidized ferredoxin + Pyruvate + CoA (R01196, EC 1.2.7.1). Catalysed by pyruvate-ferredoxin/flavodoxin oxidoreductase: kw2_0427. Alternatively: Pyruvate + CoA + Oxidized flavodoxin <=> Acetyl-CoA + CO2 + Reduced flavodoxin (R10866, EC 1.2.8.1). Catalysed by pyruvate-ferredoxin/flavodoxin oxidoreductase: kw2_0427.
4) Enzyme N6-(dihydrolipoyl)lysine <=> Enzyme N6-(lipoyl)lysine. Enzyme N6-(dihydrolipoyl)lysine + NAD+ <=> Enzyme N6-(lipoyl)lysine + NADH + H+ (R07618, EC 1.8.1.4). Catalysed by dihydrolipoyl dehydrogenase: kw2_0046.

## dTDP-L-Rha biosynthesis, Glc-1P => dTDP-L-Rha (module M00793, complete in this genome)
1) D-Glucose 1-phosphate <=> dTDP-glucose. dTTP + D-Glucose 1-phosphate <=> Diphosphate + dTDP-glucose (R02328, EC 2.7.7.24). Catalysed by glucose-1-phosphate thymidylyltransferase: rmlA (kw2_0187).
2) dTDP-glucose <=> dTDP-4-oxo-6-deoxy-D-glucose. dTDP-glucose <=> dTDP-4-oxo-6-deoxy-D-glucose + H2O (R06513, EC 4.2.1.46). Catalysed by dTDP-glucose 4,6-dehydratase: rmlB (kw2_0190).
3) dTDP-4-oxo-6-deoxy-D-glucose <=> dTDP-4-dehydro-beta-L-rhamnose (R06514, EC 5.1.3.13). Catalysed by dTDP-4-dehydrorhamnose 3,5-epimerase: rmlC (kw2_0188).
4) dTDP-4-dehydro-beta-L-rhamnose <=> dTDP-L-rhamnose. dTDP-L-rhamnose + NADP+ <=> dTDP-4-dehydro-beta-L-rhamnose + NADPH + H+ (R02777, EC 1.1.1.133). Catalysed by dTDP-4-dehydrorhamnose reductase: rmlD (kw2_0191).

## Glycogen biosynthesis, glucose-1P => glycogen/starch (module M00854, complete in this genome)
1) D-Glucose 1-phosphate <=> UDP-glucose. UTP + D-Glucose 1-phosphate <=> Diphosphate + UDP-glucose (R00289, EC 2.7.7.9). Catalysed by UTP--glucose-1-phosphate uridylyltransferase: galU (kw2_1325).
2) UDP-glucose <=> Amylose. Reaction R00292. No gene is listed for this step.
3) From the substrate of step 1: D-Glucose 1-phosphate <=> ADP-glucose. ATP + D-Glucose 1-phosphate <=> Diphosphate + ADP-glucose (R00948, EC 2.7.7.27). Catalysed by glucose-1-phosphate adenylyltransferase: glgC (kw2_0636), glgD (kw2_0637).
4) ADP-glucose <=> Amylose. ADP-glucose + Amylose <=> ADP + Amylose (R02421, EC 2.4.1.21). Catalysed by starch synthase: glgA (kw2_0638).
5) Amylose <=> Starch (R02110, EC 2.4.1.18). Catalysed by 1,4-alpha-glucan branching enzyme: glgB (kw2_0133).

## Thiamine salvage pathway, HMP/HET => TMP (module M00899, complete in this genome)
1) 5-(2-Hydroxyethyl)-4-methylthiazole <=> 4-Methyl-5-(2-phosphooxyethyl)thiazole. ATP + 5-(2-Hydroxyethyl)-4-methylthiazole <=> ADP + 4-Methyl-5-(2-phosphooxyethyl)thiazole (R04448, EC 2.7.1.50). Catalysed by hydroxyethylthiazole kinase: thiM (kw2_1218).
2) New starting compound: 4-Amino-5-hydroxymethyl-2-methylpyrimidine <=> 4-Amino-2-methyl-5-(phosphooxymethyl)pyrimidine. ATP + 4-Amino-5-hydroxymethyl-2-methylpyrimidine <=> ADP + 4-Amino-2-methyl-5-(phosphooxymethyl)pyrimidine (R03471, EC 2.7.1.49). Catalysed by hydroxymethylpyrimidine/phosphomethylpyrimidine kinase: thiD2 (kw2_1217).
3) 4-Amino-2-methyl-5-(phosphooxymethyl)pyrimidine <=> 4-Amino-5-hydroxymethyl-2-methylpyrimidine diphosphate. ATP + 4-Amino-2-methyl-5-(phosphooxymethyl)pyrimidine <=> ADP + 4-Amino-5-hydroxymethyl-2-methylpyrimidine diphosphate (R04509, EC 2.7.4.7). Catalysed by hydroxymethylpyrimidine/phosphomethylpyrimidine kinase: thiD2.
4) 4-Amino-5-hydroxymethyl-2-methylpyrimidine diphosphate + 4-Methyl-5-(2-phosphooxyethyl)thiazole <=> Thiamin monophosphate. 4-Amino-5-hydroxymethyl-2-methylpyrimidine diphosphate + 4-Methyl-5-(2-phosphooxyethyl)thiazole <=> Diphosphate + Thiamin monophosphate (R03223, EC 2.5.1.3). Catalysed by thiamine-phosphate pyrophosphorylase: thiE (kw2_1216).

## Serine biosynthesis, glycerate-3P => serine (module M00020, complete in this genome)
1) 3-Phospho-D-glycerate <=> 3-Phosphonooxypyruvate. 3-Phospho-D-glycerate + NAD+ <=> 3-Phosphonooxypyruvate + NADH + H+ (R01513, EC 1.1.1.95). Catalysed by D-3-phosphoglycerate dehydrogenase / 2-oxoglutarate reductase: serA (kw2_0557).
2) 3-Phosphonooxypyruvate <=> O-Phospho-L-serine. O-Phospho-L-serine + 2-Oxoglutarate <=> 3-Phosphonooxypyruvate + L-Glutamate (R04173, EC 2.6.1.52). Catalysed by phosphoserine aminotransferase: serC (kw2_0556).
3) O-Phospho-L-serine <=> L-Serine. O-Phospho-L-serine + H2O <=> L-Serine + Orthophosphate (R00582, EC 3.1.3.3). Catalysed by phosphoserine phosphatase: serB (kw2_0558).

## C10-C20 isoprenoid biosynthesis, bacteria (module M00364, complete in this genome)
1) Dimethylallyl diphosphate + Isopentenyl diphosphate <=> Geranyl diphosphate. Dimethylallyl diphosphate + Isopentenyl diphosphate <=> Diphosphate + Geranyl diphosphate (R01658, EC 2.5.1.1). Catalysed by geranylgeranyl diphosphate synthase, type II: kw2_0830.
2) Geranyl diphosphate + Isopentenyl diphosphate <=> trans,trans-Farnesyl diphosphate. Geranyl diphosphate + Isopentenyl diphosphate <=> Diphosphate + trans,trans-Farnesyl diphosphate (R02003, EC 2.5.1.10). Catalysed by geranylgeranyl diphosphate synthase, type II: kw2_0830.
3) trans,trans-Farnesyl diphosphate + Isopentenyl diphosphate <=> Geranylgeranyl diphosphate. trans,trans-Farnesyl diphosphate + Isopentenyl diphosphate <=> Diphosphate + Geranylgeranyl diphosphate (R02061, EC 2.5.1.29). Catalysed by geranylgeranyl diphosphate synthase, type II: kw2_0830.

## Proline biosynthesis, glutamate => proline (module M00015, complete in this genome)
1) L-Glutamate <=> L-Glutamyl 5-phosphate. ATP + L-Glutamate <=> ADP + L-Glutamyl 5-phosphate (R00239, EC 2.7.2.11). Catalysed by glutamate 5-kinase: proB (kw2_1569).
2) L-Glutamyl 5-phosphate <=> L-Glutamate 5-semialdehyde. L-Glutamate 5-semialdehyde + Orthophosphate + NADP+ <=> L-Glutamyl 5-phosphate + NADPH + H+ (R03313, EC 1.2.1.41). Catalysed by glutamate-5-semialdehyde dehydrogenase: proA (kw2_1568).
3) L-Glutamate 5-semialdehyde <=> (S)-1-Pyrroline-5-carboxylate. L-Glutamate 5-semialdehyde <=> (S)-1-Pyrroline-5-carboxylate + H2O (R03314). Non-enzymatic.
4) (S)-1-Pyrroline-5-carboxylate <=> L-Proline. L-Proline + NADP+ <=> (S)-1-Pyrroline-5-carboxylate + NADPH + H+ (R01251, EC 1.5.1.2). Catalysed by pyrroline-5-carboxylate reductase: proC (kw2_1942).

## Arginine biosynthesis, ornithine => arginine (module M00844, complete in this genome)
1) Carbamoyl phosphate + L-Ornithine <=> L-Citrulline. Carbamoyl phosphate + L-Ornithine <=> Orthophosphate + L-Citrulline (R01398, EC 2.1.3.3). Catalysed by ornithine carbamoyltransferase: argF1 (kw2_0751), argF2 (kw2_2088).
2) L-Citrulline + L-Aspartate <=> N-(L-Arginino)succinate. ATP + L-Citrulline + L-Aspartate <=> AMP + Diphosphate + N-(L-Arginino)succinate (R01954, EC 6.3.4.5). Catalysed by argininosuccinate synthase: argG (kw2_0112).
3) N-(L-Arginino)succinate <=> L-Arginine + Fumarate. N-(L-Arginino)succinate <=> Fumarate + L-Arginine (R01086, EC 4.3.2.1). Catalysed by argininosuccinate lyase: argH (kw2_0113).

## Cysteine biosynthesis, serine => cysteine (module M00021, complete in this genome)
1) L-Serine <=> O-Acetyl-L-serine. L-Serine + Acetyl-CoA <=> O-Acetyl-L-serine + CoA (R00586, EC 2.3.1.30). Catalysed by serine O-acetyltransferase: cysE (kw2_1910).
2) O-Acetyl-L-serine + Hydrogen sulfide <=> L-Cysteine. O-Acetyl-L-serine + Hydrogen sulfide <=> L-Cysteine + Acetate (R00897, EC 2.5.1.47). Catalysed by cysteine synthase: cysK1 (kw2_0488), cysK2 (kw2_0732).

## Phosphate acetyltransferase-acetate kinase pathway, acetyl-CoA => acetate (module M00579, complete in this genome)
1) Acetyl-CoA <=> Acetyl phosphate. Acetyl-CoA + Orthophosphate <=> CoA + Acetyl phosphate (R00230, EC 2.3.1.8). Catalysed by phosphate acetyltransferase: pta (kw2_1625).
2) Acetyl phosphate <=> Acetate. ATP + Acetate <=> ADP + Acetyl phosphate (R00315, EC 2.7.2.1). Catalysed by acetate kinase: ackA1 (kw2_2067), ackA2 (kw2_2068).

## Pentose phosphate pathway (Pentose phosphate cycle) (module M00004, partly present)
1) beta-D-Glucose 6-phosphate <=> D-Glucono-1,5-lactone 6-phosphate. Reaction R02736 (kw2_2281), as in step 1 of module M00006. Alternatively: Reaction R10907 (kw2_2281), as in step 1 of module M00006.
2) D-Glucono-1,5-lactone 6-phosphate <=> 6-Phospho-D-gluconate. Reaction R02035 (kw2_2213), as in step 2 of module M00006.
3) 6-Phospho-D-gluconate <=> D-Ribulose 5-phosphate. Reaction R01528 (gnd, kw2_2251), as in step 3 of module M00006. Alternatively: Reaction R10221 (gnd, kw2_2251), as in step 3 of module M00006.
4) D-Ribulose 5-phosphate <=> D-Xylulose 5-phosphate (R01529, EC 5.1.3.1). Catalysed by ribulose-phosphate 3-epimerase: rpe (kw2_1995).
5) From the product of step 3: D-Ribulose 5-phosphate <=> D-Ribose 5-phosphate. D-Ribose 5-phosphate <=> D-Ribulose 5-phosphate (R01056, EC 5.3.1.6). Catalysed by ribose 5-phosphate isomerase A: rpiA (kw2_2299).
6) D-Ribose 5-phosphate + D-Xylulose 5-phosphate <=> Sedoheptulose 7-phosphate + D-Glyceraldehyde 3-phosphate. Sedoheptulose 7-phosphate + D-Glyceraldehyde 3-phosphate <=> D-Ribose 5-phosphate + D-Xylulose 5-phosphate (R01641, EC 2.2.1.1). Catalysed by transketolase: tkt (kw2_1585).
7) Sedoheptulose 7-phosphate + D-Glyceraldehyde 3-phosphate <=> D-Erythrose 4-phosphate + D-Fructose 6-phosphate. Reaction R08575. No gene is listed for this step.
8) D-Erythrose 4-phosphate + D-Xylulose 5-phosphate <=> D-Fructose 6-phosphate + D-Glyceraldehyde 3-phosphate. D-Fructose 6-phosphate + D-Glyceraldehyde 3-phosphate <=> D-Erythrose 4-phosphate + D-Xylulose 5-phosphate (R01067, EC 2.2.1.1). Catalysed by transketolase: tkt.
9) D-Fructose 6-phosphate <=> alpha-D-Glucose 6-phosphate. Reaction R13199 (kw2_2228), as in step 2 of module M00001.
10) alpha-D-Glucose 6-phosphate <=> beta-D-Glucose 6-phosphate (R02739, EC 5.3.1.9). Catalysed by glucose-6-phosphate isomerase: kw2_2228.

## Reductive pentose phosphate cycle (Calvin cycle) (module M00165, partly present)
1) CO2 + D-Ribulose 1,5-bisphosphate <=> 3-Phospho-D-glycerate. Reaction R00024. No gene is listed for this step.
2) 3-Phospho-D-glycerate <=> 3-Phospho-D-glyceroyl phosphate. Reaction R01512 (kw2_0235), as in step 7 of module M00001.
3) 3-Phospho-D-glyceroyl phosphate <=> D-Glyceraldehyde 3-phosphate. Reaction R01061 (gap2, gap1), as in step 6 of module M00001.
4) D-Glyceraldehyde 3-phosphate <=> Glycerone phosphate. Reaction R01015 (tpiA), as in step 5 of module M00001.
5) D-Glyceraldehyde 3-phosphate + Glycerone phosphate <=> D-Fructose 1,6-bisphosphate. Reaction R01068 (kw2_1283, fba), as in step 4 of module M00001.
6) D-Fructose 1,6-bisphosphate <=> D-Fructose 6-phosphate. D-Fructose 1,6-bisphosphate + H2O <=> D-Fructose 6-phosphate + Orthophosphate (R00762, EC 3.1.3.11). Catalysed by fructose-1,6-bisphosphatase III: kw2_0249.
7) D-Fructose 6-phosphate + D-Glyceraldehyde 3-phosphate <=> D-Erythrose 4-phosphate + D-Xylulose 5-phosphate. Reaction R01067 (tkt), as in step 8 of module M00004.
8) D-Erythrose 4-phosphate + Glycerone phosphate <=> Sedoheptulose 1,7-bisphosphate. Sedoheptulose 1,7-bisphosphate <=> Glycerone phosphate + D-Erythrose 4-phosphate (R01829, EC 4.1.2.13). Catalysed by fructose-bisphosphate aldolase, class II: kw2_1283, fba.
9) From the product of step 7: D-Erythrose 4-phosphate + D-Fructose 6-phosphate <=> Sedoheptulose 7-phosphate + D-Glyceraldehyde 3-phosphate. Reaction R08575. No gene is listed for this step.
10) From the product of step 8: Sedoheptulose 1,7-bisphosphate <=> Sedoheptulose 7-phosphate. Reaction R01845. No gene is listed for this step.
11) Sedoheptulose 7-phosphate + D-Glyceraldehyde 3-phosphate <=> D-Ribose 5-phosphate + D-Xylulose 5-phosphate. Reaction R01641 (tkt), as in step 6 of module M00004.
12) D-Ribose 5-phosphate <=> D-Ribulose 5-phosphate. Reaction R01056 (rpiA), as in step 5 of module M00004.
13) From the product of step 11: D-Xylulose 5-phosphate <=> D-Ribulose 5-phosphate. Reaction R01529 (rpe), as in step 4 of module M00004.
14) D-Ribulose 5-phosphate <=> D-Ribulose 1,5-bisphosphate. Reaction R01523. No gene is listed for this step.

## Lysine biosynthesis, acetyl-DAP pathway, aspartate => lysine (module M00525, partly present)
1) L-Aspartate <=> 4-Phospho-L-aspartate. Reaction R00480 (kw2_0690), as in step 1 of module M00017.
2) 4-Phospho-L-aspartate <=> L-Aspartate 4-semialdehyde. Reaction R02291 (asd), as in step 2 of module M00017.
3) L-Aspartate 4-semialdehyde <=> (2S,4S)-4-Hydroxy-2,3,4,5-tetrahydrodipicolinate. L-Aspartate 4-semialdehyde + Pyruvate <=> (2S,4S)-4-Hydroxy-2,3,4,5-tetrahydrodipicolinate + H2O (R10147, EC 4.3.3.7). Catalysed by 4-hydroxy-tetrahydrodipicolinate synthase: dapA (kw2_1580).
4) (2S,4S)-4-Hydroxy-2,3,4,5-tetrahydrodipicolinate <=> 2,3,4,5-Tetrahydrodipicolinate. 2,3,4,5-Tetrahydrodipicolinate + NAD+ + H2O <=> (2S,4S)-4-Hydroxy-2,3,4,5-tetrahydrodipicolinate + NADH + H+ (R04198, EC 1.17.1.8). Catalysed by 4-hydroxy-tetrahydrodipicolinate reductase: dapB (kw2_1517). Alternatively: 2,3,4,5-Tetrahydrodipicolinate + NADP+ + H2O <=> (2S,4S)-4-Hydroxy-2,3,4,5-tetrahydrodipicolinate + NADPH + H+ (R04199, EC 1.17.1.8). Catalysed by 4-hydroxy-tetrahydrodipicolinate reductase: dapB.
5) 2,3,4,5-Tetrahydrodipicolinate <=> N-Acetyl-L-2-amino-6-oxopimelate. Reaction R04364. No gene is listed for this step.
6) N-Acetyl-L-2-amino-6-oxopimelate <=> N6-Acetyl-LL-2,6-diaminoheptanedioate. N6-Acetyl-LL-2,6-diaminoheptanedioate + 2-Oxoglutarate <=> N-Acetyl-L-2-amino-6-oxopimelate + L-Glutamate (R04467, EC 2.6.1.-). Catalysed by aminotransferase: kw2_0042.
7) N6-Acetyl-LL-2,6-diaminoheptanedioate <=> LL-2,6-Diaminoheptanedioate. N6-Acetyl-LL-2,6-diaminoheptanedioate + H2O <=> Acetate + LL-2,6-Diaminoheptanedioate (R02733, EC 3.5.1.47). Catalysed by N-acetyldiaminopimelate deacetylase: kw2_0279.
8) LL-2,6-Diaminoheptanedioate <=> meso-2,6-Diaminoheptanedioate. Reaction R02735. No gene is listed for this step.
9) meso-2,6-Diaminoheptanedioate <=> L-Lysine. meso-2,6-Diaminoheptanedioate <=> L-Lysine + CO2 (R00451, EC 4.1.1.20). Catalysed by diaminopimelate decarboxylase: lysA (kw2_1244).

## Lysine biosynthesis, succinyl-DAP pathway, aspartate => lysine (module M00016, partly present)
1) L-Aspartate <=> 4-Phospho-L-aspartate. Reaction R00480 (kw2_0690), as in step 1 of module M00017.
2) 4-Phospho-L-aspartate <=> L-Aspartate 4-semialdehyde. Reaction R02291 (asd), as in step 2 of module M00017.
3) L-Aspartate 4-semialdehyde <=> (2S,4S)-4-Hydroxy-2,3,4,5-tetrahydrodipicolinate. Reaction R10147 (dapA), as in step 3 of module M00525.
4) (2S,4S)-4-Hydroxy-2,3,4,5-tetrahydrodipicolinate <=> 2,3,4,5-Tetrahydrodipicolinate. Reaction R04198 (dapB), as in step 4 of module M00525. Alternatively: Reaction R04199 (dapB), as in step 4 of module M00525.
5) 2,3,4,5-Tetrahydrodipicolinate <=> N-Succinyl-2-L-amino-6-oxoheptanedioate. Succinyl-CoA + 2,3,4,5-Tetrahydrodipicolinate + H2O <=> CoA + N-Succinyl-2-L-amino-6-oxoheptanedioate (R04365, EC 2.3.1.117). Catalysed by 2,3,4,5-tetrahydropyridine-2,6-dicarboxylate N-succinyltransferase: kw2_0278.
